AGORA2 Streptococcus pneumoniae BS457: Tetrahydrobiopterin metabolism
Organism: Streptococcus pneumoniae BS457
3 reactions and 2 genes.

1. 6, 7-Dihydropteridine Reductase, EC 1.5.1.34
   6,7-dihydrobiopterin + H+ + NADH → NAD+ + 5,6,7,8-tetrahydrobiopterin  (cytosol)
   Genes: CGSSPBS457_RS14795

2. GTP Cyclohydrolase I, EC 3.5.4.16
   GTP + H2O → 7,8-dihydroneopterin 3-triphosphate(4-) + Formate + H+  (cytosol)
   Genes: 512768.4.362_1.peg

3. NADPH:6, 7-Dihydropteridine Oxidoreductase Ec:1.5.1.34
   6,7-dihydrobiopterin + H+ + NADPH → NADP+ + 5,6,7,8-tetrahydrobiopterin  (cytosol)
   Genes: CGSSPBS457_RS14795

Genes: CGSSPBS457_RS14795, 512768.4.362_1.peg